One subsystem of NT5013 (franciscozorrilla/melanie_screen_GEMs), a genome-scale metabolic model of an organism or community that the file does not name: 6 reactions.
The model file names no subsystems; reactions are grouped by the subsystem or pathway that their identifiers have in BiGG, VMH, KEGG or MetaCyc, so a group may be only a fragment of its pathway.

1. Benzoylsuccinyl-CoA thiolase
   Coenzyme A + 4 H+ + O-Succinylbenzoyl-CoA <-> Succinyl-CoA + Benzoyl-CoA  (cytosol)

2. Benzyl alcohol dehydrogenase, EC 1.1.1.90
   Nicotinamide adenine dinucleotide + Benzyl alcohol <-> H+ + Nicotinamide adenine dinucleotide - reduced + Benzaldehyde  (cytosol)

3. Benzaldehyde dehydrogenase, EC 1.2.1.29
   H2O + Nicotinamide adenine dinucleotide + Benzaldehyde -> 2 H+ + Nicotinamide adenine dinucleotide - reduced + Benzoate  (cytosol)

4. Benzoate CoA ligase, EC 6.2.1.25
   ATP + Coenzyme A + 4 H+ + Benzoate -> AMP + Diphosphate + Benzoyl-CoA  (cytosol)

5. P-cresol transport vis diffusion (extra-organism to periplasm)
   P-Cresol [periplasm] <-> P-Cresol [extracellular space]

6. P-cresol methylhydroxylase (membrane bound, enzyme)
   H2O + P-Cresol + 2 Periplasmic cytochromes c type oxidized -> 2 H+ + 4-Hydroxy-benzyl alcohol + 2 Periplasmic cytochromes c type - reduced  (periplasm)

Subsystem: Aromatic Compound degradation